ecModel_batch (SysBioChalmers/EnzymeConstrained_humanModels): Metabolism of other amino acids
Organism: Homo sapiens
44 reactions and 18 genes.

1. (arm) (arm_HMR_7128)
   ATP + H+ + selenate -> pmet_HMR_7128  (cytosol)
   Genes: PAPSS1 or PAPSS2

2. (No1) (HMR_7128No1)
   6.3131e-05 prot_O43252 [extracellular] + pmet_HMR_7128 [cytosol] -> adenylylselenate [cytosol] + PPi [cytosol]
   Genes: PAPSS1

3. (arm) (arm_HMR_7129)
   adenylylselenate + ATP -> pmet_HMR_7129  (cytosol)
   Genes: PAPSS1 or PAPSS2

4. (No1) (HMR_7129No1)
   6.3131e-05 prot_O43252 [extracellular] + pmet_HMR_7129 [cytosol] -> 3-phosphoadenylylselenate [cytosol] + ADP [cytosol] + H+ [cytosol]
   Genes: PAPSS1

5. HMR_7130
   3-phosphoadenylylselenate + NADPH -> H+ + NADP+ + PAP + selenite  (cytosol)

6. (arm) (arm_HMR_7131)
   4 H+ + 3 NADPH + selenite -> pmet_HMR_7131  (cytosol)
   Genes: TXNRD2 or TXNRD3 or TXNRD1

7. (No1) (HMR_7131No1)
   2.5025e-05 prot_Q9NNW7 [extracellular] + pmet_HMR_7131 [cytosol] -> 3 H2O [cytosol] + 3 NADP+ [cytosol] + selenide [cytosol]
   Genes: TXNRD2

8. (No1) (HMR_7133No1)
   alanine [cytosol] + H+ [cytosol] + pyridoxal-phosphate [cytosol] + selenide [cytosol] + 6.0386e-06 prot_Q96I15 [extracellular] -> pyridoxine-phosphate [cytosol] + selenocysteine [cytosol]
   Genes: SCLY

9. (reversible) (No1) (HMR_7133_REVNo1)
   pyridoxine-phosphate [cytosol] + selenocysteine [cytosol] + 6.0386e-06 prot_Q96I15 [extracellular] -> alanine [cytosol] + H+ [cytosol] + pyridoxal-phosphate [cytosol] + selenide [cytosol]
   Genes: SCLY

10. (reversible) (arm) (arm_HMR_7131_REV)
   3 H2O + 3 NADP+ + selenide -> pmet_HMR_7131_REV  (cytosol)
   Genes: TXNRD2 or TXNRD3 or TXNRD1

11. (reversible) (No1) (HMR_7131_REVNo1)
   5.9647e-06 prot_Q9NNW7 [extracellular] + pmet_HMR_7131_REV [cytosol] -> 4 H+ [cytosol] + 3 NADPH [cytosol] + selenite [cytosol]
   Genes: TXNRD2

12. (reversible) (No2) (HMR_7131_REVNo2)
   5.9647e-06 prot_Q86VQ6 [extracellular] + pmet_HMR_7131_REV [cytosol] -> 4 H+ [cytosol] + 3 NADPH [cytosol] + selenite [cytosol]
   Genes: TXNRD3

13. (reversible) (No3) (HMR_7131_REVNo3)
   5.9647e-06 prot_Q16881 [extracellular] + pmet_HMR_7131_REV [cytosol] -> 4 H+ [cytosol] + 3 NADPH [cytosol] + selenite [cytosol]
   Genes: TXNRD1

14. (reversible) (HMR_7140_REV), EC 2.1.1.9
   SAM + selenocysteine -> H+ + SAH + se-methyl-L-selenocysteine  (cytosol)

15. HMR_7140, EC 2.1.1.9
   H+ + SAH + se-methyl-L-selenocysteine -> SAM + selenocysteine  (cytosol)

16. (reversible) (No1) (HMR_7134_REVNo1)
   2-oxobutyrate [cytosol] + H+ [cytosol] + NH3 [cytosol] + selenocysteine [cytosol] + 3.7037e-05 prot_P32929 [extracellular] -> H2O [cytosol] + selenocystathionine [cytosol]
   Genes: CTH

17. (No1) (HMR_7134No1)
   H2O [cytosol] + selenocystathionine [cytosol] + 3.7037e-05 prot_P32929 [extracellular] -> 2-oxobutyrate [cytosol] + H+ [cytosol] + NH3 [cytosol] + selenocysteine [cytosol]
   Genes: CTH

18. (reversible) (No1) (HMR_7137_REVNo1)
   2-oxobutyrate [cytosol] + H+ [cytosol] + methaneselenol [cytosol] + NH3 [cytosol] + 3.7037e-05 prot_P32929 [extracellular] -> H2O [cytosol] + selenomethionine [cytosol]
   Genes: CTH

19. (No1) (HMR_7137No1)
   H2O [cytosol] + selenomethionine [cytosol] + 3.7037e-05 prot_P32929 [extracellular] -> 2-oxobutyrate [cytosol] + H+ [cytosol] + methaneselenol [cytosol] + NH3 [cytosol]
   Genes: CTH

20. (No1) (HMR_7138No1)
   H+ [cytosol] + NADPH [cytosol] + O2 [cytosol] + selenomethionine [cytosol] + 1.177e-05 prot_P31512 [extracellular] -> H2O [cytosol] + NADP+ [cytosol] + selenomethionine-se-oxide [cytosol]
   Genes: FMO4

21. (arm) (arm_HMR_7139)
   ATP + H2O + selenomethionine -> pmet_HMR_7139  (cytosol)
   Genes: MAT2B or MAT2A

22. (No1) (HMR_7139No1)
   3.1458 prot_Q9NZL9 [extracellular] + pmet_HMR_7139 [cytosol] -> Pi [cytosol] + PPi [cytosol] + se-adenosylselenomethionine [cytosol]
   Genes: MAT2B

23. (reversible) (arm) (arm_HMR_7139_REV)
   Pi + PPi + se-adenosylselenomethionine -> pmet_HMR_7139_REV  (cytosol)
   Genes: MAT2B or MAT2A

24. (reversible) (No1) (HMR_7139_REVNo1)
   4.1708e-07 prot_Q9NZL9 [extracellular] + pmet_HMR_7139_REV [cytosol] -> ATP [cytosol] + H2O [cytosol] + selenomethionine [cytosol]
   Genes: MAT2B

25. (reversible) (No2) (HMR_7139_REVNo2)
   4.1708e-07 prot_P31153 [extracellular] + pmet_HMR_7139_REV [cytosol] -> ATP [cytosol] + H2O [cytosol] + selenomethionine [cytosol]
   Genes: MAT2A

26. (No2) (HMR_7139No2)
   3.1458 prot_P31153 [extracellular] + pmet_HMR_7139 [cytosol] -> Pi [cytosol] + PPi [cytosol] + se-adenosylselenomethionine [cytosol]
   Genes: MAT2A

27. (No1) (HMR_7135No1)
   H2O [cytosol] + selenocystathionine [cytosol] + 7.1225e-06 prot_P35520 [extracellular] -> selenohomocysteine [cytosol] + serine [cytosol]
   Genes: CBS

28. (reversible) (arm) (arm_HMR_7136_REV)
   adenosine + selenohomocysteine -> pmet_HMR_7136_REV  (cytosol)
   Genes: AHCY or AHCYL2 or AHCYL1

29. (reversible) (No1) (HMR_7136_REVNo1)
   4.1671e-08 prot_P23526 [extracellular] + pmet_HMR_7136_REV [cytosol] -> H2O [cytosol] + se-adenosyl-L-selenohomocysteine [cytosol]
   Genes: AHCY

30. (arm) (arm_HMR_7136)
   H2O + se-adenosyl-L-selenohomocysteine -> pmet_HMR_7136  (cytosol)
   Genes: AHCY or AHCYL2 or AHCYL1

31. (No1) (HMR_7136No1)
   4.1671e-08 prot_P23526 [extracellular] + pmet_HMR_7136 [cytosol] -> adenosine [cytosol] + selenohomocysteine [cytosol]
   Genes: AHCY

32. (No2) (HMR_7136No2)
   4.1671e-08 prot_Q96HN2 [extracellular] + pmet_HMR_7136 [cytosol] -> adenosine [cytosol] + selenohomocysteine [cytosol]
   Genes: AHCYL2

33. (No3) (HMR_7136No3)
   4.1671e-08 prot_O43865 [extracellular] + pmet_HMR_7136 [cytosol] -> adenosine [cytosol] + selenohomocysteine [cytosol]
   Genes: AHCYL1

34. (reversible) (No2) (HMR_7136_REVNo2)
   4.1671e-08 prot_Q96HN2 [extracellular] + pmet_HMR_7136_REV [cytosol] -> H2O [cytosol] + se-adenosyl-L-selenohomocysteine [cytosol]
   Genes: AHCYL2

35. (reversible) (No3) (HMR_7136_REVNo3)
   4.1671e-08 prot_O43865 [extracellular] + pmet_HMR_7136_REV [cytosol] -> H2O [cytosol] + se-adenosyl-L-selenohomocysteine [cytosol]
   Genes: AHCYL1

36. (No1) (HMR_7141No1)
   H2O [cytosol] + se-methyl-L-selenocysteine [cytosol] + 6.0386e-06 prot_Q96I15 [extracellular] -> H+ [cytosol] + methaneselenol [cytosol] + NH3 [cytosol] + pyruvate [cytosol]
   Genes: SCLY

37. (No2) (HMR_7131No2)
   2.5025e-05 prot_Q86VQ6 [extracellular] + pmet_HMR_7131 [cytosol] -> 3 H2O [cytosol] + 3 NADP+ [cytosol] + selenide [cytosol]
   Genes: TXNRD3

38. (No3) (HMR_7131No3)
   2.5025e-05 prot_Q16881 [extracellular] + pmet_HMR_7131 [cytosol] -> 3 H2O [cytosol] + 3 NADP+ [cytosol] + selenide [cytosol]
   Genes: TXNRD1

39. (No2) (HMR_7129No2)
   6.3131e-05 prot_O95340 [extracellular] + pmet_HMR_7129 [cytosol] -> 3-phosphoadenylylselenate [cytosol] + ADP [cytosol] + H+ [cytosol]
   Genes: PAPSS2

40. (No2) (HMR_7128No2)
   6.3131e-05 prot_O95340 [extracellular] + pmet_HMR_7128 [cytosol] -> adenylylselenate [cytosol] + PPi [cytosol]
   Genes: PAPSS2

41. (arm) (arm_HMR_8640)
   DNA + se-adenosylselenomethionine -> pmet_HMR_8640  (nucleus)
   Genes: (DNMT3B and DNMT1) or TRDMT1 or DNMT3A

42. (No1) (HMR_8640No1)
   0.021368 prot_P26358 [extracellular] + 0.021368 prot_Q9UBC3 [extracellular] + pmet_HMR_8640 [nucleus] -> DNA-5-methylcytosine [nucleus] + H+ [nucleus] + se-adenosyl-L-selenohomocysteine [nucleus]
   Genes: DNMT3B and DNMT1

43. (No2) (HMR_8640No2)
   0.021368 prot_O14717 [extracellular] + pmet_HMR_8640 [nucleus] -> DNA-5-methylcytosine [nucleus] + H+ [nucleus] + se-adenosyl-L-selenohomocysteine [nucleus]
   Genes: TRDMT1

44. (No3) (HMR_8640No3)
   0.021368 prot_Q9Y6K1 [extracellular] + pmet_HMR_8640 [nucleus] -> DNA-5-methylcytosine [nucleus] + H+ [nucleus] + se-adenosyl-L-selenohomocysteine [nucleus]
   Genes: DNMT3A

Genes: PAPSS1, PAPSS2, TXNRD2, TXNRD3, TXNRD1, SCLY, CTH, CBS, AHCY, AHCYL2, AHCYL1, FMO4, MAT2B, MAT2A, DNMT3B, DNMT1, TRDMT1, DNMT3A